Lipopolysaccharide biosynthesis in Campylobacter jejuni subsp jejuni IA3902
Subsystem of AGORA2 Campylobacter jejuni subsp jejuni IA3902, a genome-scale metabolic model of Campylobacter jejuni subsp jejuni IA3902, version 2.01. It holds 30 reactions and 20 genes.

reaction | equation | compartment | EC | gene rule | PMID
KDOPSr: 3-deoxy-D-manno-octulosonic-acid 8-phosphate synthease, reversible | D-Arabinose 5-phosphate + H2O + Phosphoenolpyruvate <=> 3-Deoxy-D-manno-octulosonate 8-phosphate + phosphate | cytosol | 2.5.1.55 | CJSA_RS01880 | -
KDOPP: 3-deoxy-manno-octulosonate-8-phosphatase | H2O + 3-Deoxy-D-manno-octulosonate 8-phosphate => 3-Deoxy-D-manno-2-octulosonate + phosphate | cytosol | 3.1.3.45 | CJSA_RS03235 or WP_002855194.1 | -
KDOCT2: 3-deoxy-manno-octulosonate cytidylyltransferase | CTP + 3-Deoxy-D-manno-2-octulosonate => CMP-3-deoxy-D-manno-octulosonate + Diphosphate | cytosol | 2.7.7.38 | (WP_002852502.1 or CJSA_RS04040) or (WP_002869557.1 or CJSA_RS06690) | -
CDOSKT: 3-deoxy-D-manno-octulosonic acid transferase | CMP-3-deoxy-D-manno-octulosonate + KDO-lipid IV(A) <=> CMP + H+ + KDO(2)-lipid IV(A) | cytosol | 2.4.99.13 | - | -
EDTXS1: Endotoxin Synthesis (lauroyl transferase) | Dodecanoyl-ACP (n-C12:0ACP) + KDO(2)-lipid IV(A) => acyl carrier protein + KDO(2)-lipid IV(A) with laurate | cytosol | 2.3.1.- | CJSA_RS05645 or WP_002858051.1 | -
EDTXS2: Endotoxin Synthesis (myristoyl transferase) | KDO(2)-lipid IV(A) with laurate + Myristoyl-ACP (n-C14:0ACP) => acyl carrier protein + KDO(2)-lipid (A) | cytosol | 2.3.1.- | - | -
HEPT1: heptosyltransferase I (LPS core synthesis) | ADP-L-glycero-D-manno-heptose + KDO(2)-lipid (A) => ADP + H+ + heptosyl-kdo2-lipidA | cytosol | 2.4.1.- | CJSA_RS05640 | -
HEPT2: heptosyltransferase II (LPS core synthesis) | ADP-L-glycero-D-manno-heptose + heptosyl-kdo2-lipidA => ADP + H+ + heptosyl-heptosyl-kdo2-lipidA | cytosol | 2.4.1.- | CJSA_RS05710 | -
HEPK1: LPS heptose kinase I (LPS core synthesis) | ATP + heptosyl-heptosyl-kdo2-lipidA => ADP + H+ + phospho-heptosyl-heptosyl-kdo2-lipidA | cytosol | 2.7.1.166 | - | -
HEPT3: heptosyltransferase III (LPS core synthesis) | ADP-L-glycero-D-manno-heptose + phospho-heptosyl-heptosyl-kdo2-lipidA => ADP + H+ + heptosyl-phospho-heptosyl-heptosyl-kdo2-lipidA | cytosol | 2.4.1.- | - | -
HEPK2: LPS heptose kinase II (LPS core synthesis) | ATP + heptosyl-phospho-heptosyl-heptosyl-kdo2-lipidA => ADP + H+ + phospho-heptosyl-phospho-heptosyl-heptosyl-kdo2-lipidA | cytosol | 2.7.1.167 | - | -
MOAT3C: 3-deoxy-D-manno-octulosonic acid transferase III (LPS core biosynthesis) | CMP-3-deoxy-D-manno-octulosonate + phospho-heptosyl-phospho-heptosyl-heptosyl-kdo2-lipidA => CMP + H+ + kdo-phospho-heptosyl-phospho-heptosyl-heptosyl-kdo2-lipidA | cytosol | 2.4.99.12 | - | -
RHAT1: rhamnosyltransferase I (LPS core biosynthesis) | dTDP-L-rhamnose + kdo-phospho-heptosyl-phospho-heptosyl-heptosyl-kdo2-lipidA => dTDP + H+ + inner core oligosaccharide lipid A (E coli) | cytosol | 2.4.1.- | - | -
GLCTR1: glucosyltransferase I (LPS core synthesis) | inner core oligosaccharide lipid A (E coli) + UDPglucose => glucosyl-inner core oligosaccharide lipid A + H+ + UDP | cytosol | 2.4.1.- | - | -
GALT1: galactosyltransferase I (LPS core synthesis) | glucosyl-inner core oligosaccharide lipid A + UDPglucose => galactosyl-glucosyl-inner core oligosaccharide lipid A + H+ + UDP | cytosol | 2.4.1.- | - | -
GLCTR2: glucosyltransferase II (LPS core synthesis) | galactosyl-glucosyl-inner core oligosaccharide lipid A + UDPglucose => glucosyl-galactosyl-glucosyl-inner core oligosaccharide lipid A + H+ + UDP | cytosol | 2.4.1.- | - | -
GLCTR3: glucosyltransferase III (LPS core synthesis) | glucosyl-galactosyl-glucosyl-inner core oligosaccharide lipid A + UDPglucose => glucosyl-glucosyl-galactosyl-glucosyl-inner core oligosaccharide lipid A + H+ + UDP | cytosol | 2.4.1.- | - | -
HEPT4: heptosyltransferase IV (LPS core synthesis) | ADP-L-glycero-D-manno-heptose + glucosyl-glucosyl-galactosyl-glucosyl-inner core oligosaccharide lipid A => ADP + core oligosaccharide lipid A + H+ | cytosol | 2.4.1.56 | - | -
MOAT: 3-deoxy-D-manno-octulosonic acid transferase | CMP-3-deoxy-D-manno-octulosonate + 2,3,23-Tetrakis(beta-hydroxymyristoyl)-D-glucosaminyl-1,6-beta-D-glucosamine 1,4-bisphosphate => CMP + H+ + KDO-lipid IV(A) | cytosol | 2.4.99.12 | - | -
S7PIr: sedoheptulose 7-phosphate isomerase (reversible) | Sedoheptulose 7-phosphate <=> D-Glycero-D-manno-heptose 7-phosphate | cytosol | 5.3.1.- | - | -
GMHEPK: D-glycero-D-manno-heptose 7-phosphate kinase | ATP + D-Glycero-D-manno-heptose 7-phosphate => ADP + D-Glycero-D-manno-heptose 1,7-bisphosphate + H+ | cytosol | 2.7.1.167, 2.7.7.70 | - | -
GMHEPPA: D-glycero-D-manno-heptose 1,7-bisphosphate phosphatase | D-Glycero-D-manno-heptose 1,7-bisphosphate + H2O => D-Glycero-D-manno-heptose 1-phosphate + phosphate | cytosol | 3.1.3.82, 3.1.3.83 | CJSA_RS05730 | -
GMHEPAT: D-glycero-D-manno-hepose 1-phosphate adenyltransferase | ATP + D-Glycero-D-manno-heptose 1-phosphate + H+ => ADP-D-glycero-D-manno-heptose + Diphosphate | cytosol | 2.7.1.167, 2.7.7.70 | - | -
AGMHE: ADP-D-glycero-D-manno-heptose epimerase | ADP-D-glycero-D-manno-heptose => ADP-L-glycero-D-manno-heptose | cytosol | 5.1.3.20 | CJSA_RS05725 | -
TDPDRRr: dTDP-4-dehydrorhamnose reductase, reversible | dTDP-4-dehydro-6-deoxy-L-mannose(2-) + H+ + NADPH <=> dTDP-L-rhamnose + NADP+ | cytosol | 1.1.1.133 | - | -
UHGADA: UDP-3-O-acetylglucosamine deacetylase | H2O + UDP-3-O-(3-hydroxytetradecanoyl)-N-acetylglucosamine => Acetate + UDP-3-O-(3-hydroxytetradecanoyl)-D-glucosamine | cytosol | 3.5.1.108 | WP_002869857.1 or CJSA_RS00670 | -
U23GAAT: UDP-3-O-(3-hydroxymyristoyl)glucosamine acyltransferase | (R)-3-Hydroxytetradecanoyl-[acyl-carrier protein] + UDP-3-O-(3-hydroxytetradecanoyl)-D-glucosamine => acyl carrier protein + H+ + UDP-2,3-bis(3-hydroxytetradecanoyl)glucosamine | cytosol | 2.3.1.191 | CJSA_RS02890 | -
LPADSS: Lipid A disaccaride synthase | 2,3-Bis(3-hydroxytetradecanoyl)-beta-D-glucosaminyl 1-phosphate + UDP-2,3-bis(3-hydroxytetradecanoyl)glucosamine => H+ + Lipid A Disaccharide + UDP | cytosol | 2.4.1.182 | CJSA_RS01410 or WP_002858730.1 | -
TDSK: Tetraacyldisaccharide 4kinase | ATP + Lipid A Disaccharide => ADP + H+ + 2,3,23-Tetrakis(beta-hydroxymyristoyl)-D-glucosaminyl-1,6-beta-D-glucosamine 1,4-bisphosphate | cytosol | 2.7.1.130 | WP_002852582.1 or CJSA_RS04030 | -
USHD: UDP-sugar hydrolase | H2O + UDP-2,3-bis(3-hydroxytetradecanoyl)glucosamine => 2 H+ + 2,3-Bis(3-hydroxytetradecanoyl)-beta-D-glucosaminyl 1-phosphate + UMP | cytosol | 3.6.1.45 | - | -